ModelSeed_model_Methylomonas_koyamae (xinlia/BuildGEM): Glyoxylate and dicarboxylate metabolism
Organism: Methylomonas koyamae
8 reactions and 13 genes.
The model file names no subsystems; reactions are grouped by the subsystem or pathway that their identifiers have in BiGG, VMH, KEGG or MetaCyc, so a group may be only a fragment of its pathway.

reaction | equation | compartment | EC | gene rule | PMID
Formate:NAD+ oxidoreductase | NAD + Formate => NADH + CO2 | cytosol | 1.2.1.2, 1.17.1.9 | MKFW12EY_RS17465 or MKFW12EY_RS17460 or MKFW12EY_RS17480 or (MKFW12EY_RS16540 and MKFW12EY_RS17470) | -
(R)-Glycerate:NAD+ oxidoreductase | NAD + Glycerate <=> NADH + H+ + Tartronate semialdehyde | cytosol | 1.1.1.60 | MKFW12EY_RS07370 and MKFW12EY_RS20465 | -
hydroxypyruvate aldose-ketose-isomerase | Hydroxypyruvate <=> Tartronate semialdehyde | cytosol | 5.3.1.22 | MKFW12EY_RS07375 | -
(R)-Glycerate:NADP+ oxidoreductase | NADP + Glycerate <=> NADPH + H+ + Tartronate semialdehyde | cytosol | 1.1.1.60 | MKFW12EY_RS07370 and MKFW12EY_RS20465 | -
4-hydroxy-2-oxoglutarate glyoxylate-lyase (pyruvate-forming) | 4-Hydroxy-2-oxoglutarate <=> Pyruvate + Glyoxalate | cytosol | 4.1.3.16, 4.1.3.42 | MKFW12EY_RS07740 | -
(3S)-3-carboxy-3-hydroxypropanoyl-CoA glyoxylate-lyase (acetyl-CoA-forming) | Malyl-CoA <=> Acetyl-CoA + Glyoxalate | cytosol | 4.1.3.24 | MKFW12EY_RS13525 | -
2-Phosphoglycolate phosphohydrolase | H2O + 2-Phosphoglycolate => Phosphate + Glycolate | cytosol | 3.1.3.18 | MKFW12EY_RS08400 or MKFW12EY_RS08400 or MKFW12EY_RS19395 | -
Glycolate:oxygen 2-oxidoreductase | O2 + Glycolate => H2O2 + Glyoxalate | cytosol | 1.1.3.15 | MKFW12EY_RS08225 | -